iTM686_sbml3 (SystemsBioinformatics/cbmpy): Purine metabolism
Organism: Synechocystis sp. PCC 6803
40 reactions and 38 genes.

- H2O + AMP → Phosphate + Adenosine in the cytosol. 5'-nucleotidase (AMP) (EC 3.1.3.5), encoded by (sll1108) or (sll1459).
- ATP + IDP ⇌ ADP + ITP in the cytosol. nucleoside-diphosphate kinase (ATP_IDP) (EC 2.7.4.6), encoded by sll1852.
- ITP + H2O → IMP + Diphosphate + H+ in the cytosol. Nucleoside triphosphate pyrophosphorylase (itp) (EC 3.6.1.-, 3.6.1.8, 3.6.1.9), no gene assigned.
- H2O + IMP ⇌ 5-Formamido-1-(5-phospho-D-ribosyl)imidazole-4-carboxamide in the cytosol. IMP cyclohydrolase (EC 3.5.4.10), encoded by slr0597.
- 5-Amino-1-(5-Phospho-D-ribosyl)imidazole-4-carboxamide + 10-Formyltetrahydrofolate ⇌ 5-Formamido-1-(5-phospho-D-ribosyl)imidazole-4-carboxamide + 5,6,7,8-Tetrahydrofolate in the cytosol. phosphoribosylaminoimidazolecarboxamide formyltransferase (EC 2.1.2.3), encoded by slr0597.
- 10-Formyltetrahydrofolate + N1-(5-Phospho-D-ribosyl)glycinamide ⇌ H+ + 5,6,7,8-Tetrahydrofolate + N2-Formyl-N1-(5-phospho-D-ribosyl)glycinamide in the cytosol. phosphoribosylglycinamide formyltransferase (EC 2.1.2.2), encoded by (slr0477) or (slr0861).
- ATP + H2O + L-Glutamine + N2-Formyl-N1-(5-phospho-D-ribosyl)glycinamide → ADP + H+ + Phosphate + L-Glutamate + 2-(Formamido)-N1-(5-phospho-D-ribosyl)acetamidine in the cytosol. phosphoribosylformylglycinamidine synthase (EC 6.3.5.3), encoded by (sll1056) or (slr0520).
- ATP + 2-(Formamido)-N1-(5-phospho-D-ribosyl)acetamidine → ADP + 2 H+ + Phosphate + 5-amino-1-(5-phospho-D-ribosyl)imidazole in the cytosol. phosphoribosylaminoimidazole synthase (EC 6.3.3.1), encoded by slr0838.
- CO2 + 5-amino-1-(5-phospho-D-ribosyl)imidazole ⇌ H+ + 5-amino-1-(5-phospho-D-ribosyl)imidazole-4-carboxylate in the cytosol. phosphoribosylaminoimidazole carboxylase (EC 4.1.1.21), encoded by sll0901 and sll0578.
- ATP + L-Aspartate + 5-amino-1-(5-phospho-D-ribosyl)imidazole-4-carboxylate ⇌ ADP + H+ + Phosphate + (S)-2-[5-Amino-1-(5-phospho-D-ribosyl)imidazole-4-carboxamido]succinate in the cytosol. phosphoribosylaminoimidazolesuccinocarboxamide synthase (EC 6.3.2.6), encoded by slr1226.
- (S)-2-[5-Amino-1-(5-phospho-D-ribosyl)imidazole-4-carboxamido]succinate ⇌ 5-Amino-1-(5-Phospho-D-ribosyl)imidazole-4-carboxamide + Fumarate in the cytosol. adenylosuccinate lyase (EC 4.3.2.2), encoded by sll0421.
- Diphosphate + 5-Amino-1-(5-Phospho-D-ribosyl)imidazole-4-carboxamide ⇌ 5-Phospho-alpha-D-ribose 1-diphosphate + C04051 in the cytosol. adenine phosphoribosyltransferase (EC 2.4.2.7), encoded by sll1430.
- Adenine + 5-Phospho-alpha-D-ribose 1-diphosphate → Diphosphate + AMP in the cytosol. adenine phosphoribosyltransferase (EC 2.4.2.7), encoded by sll1430.
- H2O + L-Glutamine + 5-Phospho-alpha-D-ribose 1-diphosphate → Diphosphate + L-Glutamate + 5-Phospho-beta-D-ribosylamine in the cytosol. glutamine phosphoribosyldiphosphate amidotransferase (EC 2.4.2.14), encoded by sll0757.
- ATP + Glycine + 5-Phospho-beta-D-ribosylamine → ADP + H+ + Phosphate + N1-(5-Phospho-D-ribosyl)glycinamide in the cytosol. phosphoribosylglycinamide synthetase (EC 6.3.4.13), encoded by slr1159.
- 5,10-Methenyltetrahydrofolate + N1-(5-Phospho-D-ribosyl)glycinamide + H2O → 2 H+ + 5,6,7,8-Tetrahydrofolate + N2-Formyl-N1-(5-phospho-D-ribosyl)glycinamide in the cytosol. MNXR15637, no gene assigned.
- N6-(1,2-Dicarboxyethyl)-AMP ⇌ AMP + Fumarate in the cytosol. adenylsuccinate lyase (EC 4.3.2.2), encoded by sll0421.
- Nicotinamide adenine dinucleotide + H2O + IMP → H+ + Nicotinamide adenine dinucleotide - reduced + Xanthosine 5'-phosphate in the cytosol. IMP dehydrogenase (EC 1.1.1.205), encoded by slr1722.
- ATP + H2O + L-Glutamine + Xanthosine 5'-phosphate → 2 H+ + Diphosphate + L-Glutamate + AMP + GMP in the cytosol. GMP synthase (EC 6.3.5.2), encoded by slr0213.
- ATP + GMP ⇌ ADP + GDP in the cytosol. guanylate kinase (GMP_ATP) (EC 2.7.4.8), encoded by slr1123.
- GTP + L-Aspartate + IMP → 2 H+ + Phosphate + N6-(1,2-Dicarboxyethyl)-AMP + GDP in the cytosol. adenylosuccinate synthase (EC 6.3.4.4), encoded by sll1823.
- ATP + GDP ⇌ ADP + GTP in the cytosol. nucleoside-diphosphate kinase (ATP_GDP) (EC 2.7.4.6), encoded by sll1852.
- GTP → Diphosphate + 3',5'-Cyclic GMP in the cytosol. guanylate cyclase (EC 4.6.1.2), encoded by (slr1991) or (sll0646).
- H2O + ADPribose → 2 H+ + AMP + alpha-D-Ribose 5-phosphate in the cytosol. ADPribose diphosphatase (EC 3.6.1.13), encoded by (sll1054) or (slr1134).
- H2O + UTP → H+ + Diphosphate + UMP in the cytosol. Nucleoside triphosphate pyrophosphorylase (utp) (EC 3.6.1.19), encoded by sll1005.
- GDP + Reduced thioredoxin → H2O + dGDP + Oxidized thioredoxin in the cytosol. ribonucleoside-diphosphate reductase (GDP) (EC 1.17.4.1), encoded by slr1164 and slr0591.
- ATP + dGDP ⇌ ADP + dGTP in the cytosol. nucleoside-diphosphate kinase (ATP_dGDP) (EC 2.7.4.6), encoded by sll1852.
- H2O + dGTP → Inorganic triphosphate + Deoxyguanosine in the cytosol. Nucleoside triphosphate tripolyhydrolase (EC 3.1.5.1), encoded by sll0398.
- ADP + Reduced thioredoxin → H2O + dADP + Oxidized thioredoxin in the cytosol. ribonucleoside-diphosphate reductase (ADP) (EC 1.17.4.1), encoded by slr1164 and slr0591.
- ATP + dADP ⇌ ADP + dATP in the cytosol. nucleoside-diphosphate kinase (ATP_dADP) (EC 2.7.4.6), encoded by sll1852.
- ATP + dAMP ⇌ ADP + dADP in the cytosol. deoxyadenylate kinase (EC 2.7.4.3), encoded by sll1815.
- H2O + CTP → H+ + Diphosphate + CMP in the cytosol. Nucleoside triphosphate pyrophosphorylase (ctp) (EC 3.6.1.19), encoded by sll1005.
- H2O + AMP → alpha-D-Ribose 5-phosphate + Adenine in the cytosol. AMP nucleosidase (EC 3.2.2.4), no gene assigned.
- H2O + GTP → H+ + Diphosphate + GMP in the cytosol. Nucleoside triphosphate pyrophosphorylase (gtp) (EC 3.6.1.19), encoded by sll1005.
- H2O + CMP → Phosphate + Cytidine in the cytosol. 5'-nucleotidase (CMP) (EC 3.1.3.5), encoded by (sll1108) or (sll1459).
- H2O + Cytidine → Cytosine + D-Ribose in the cytosol. Cytidine hydrolase (EC 3.2.2.8), no gene assigned.
- ATP + dIDP ⇌ ADP + dITP in the cytosol. nucleoside-diphosphate kinase (ATP_dIDP) (EC 2.7.4.6), encoded by sll1852.
- ATP + AMP ⇌ 2 ADP in the cytosol. adenylate kinase (EC 2.7.4.3), encoded by sll1059.
- ATP → Diphosphate + 3',5'-Cyclic AMP, Adenosine 3[-,5[-cyclic monophosphate, Cyclic adenylic acid in the cytosol. adenylate cyclase (EC 4.6.1.1), encoded by sll1161.
- 2 H+ + H2O + Urea → CO2 + 2 Ammonium in the cytosol. urease (EC 3.5.1.5), encoded by slr1256 and sll0420 and sll1750 and sll1639 and slr1219 and slr1899 and sll0643.

Genes: sll1430, sll1056, slr0520, sll1108, sll1459, slr0213, sll0421, sll1852, sll0398, slr1991, sll0646, sll1054, slr1134, slr0597, slr1722, sll1005, slr1164, slr0591, sll1823, slr1123, sll0901, sll0578, sll1059, sll1161, slr1159, slr1256, sll0420, sll1750, sll1639, slr1219, slr1899, sll0643, sll1815, slr1226, sll0757, slr0477, slr0861, slr0838